# beta-Lactam resistance - Listeria monocytogenes ATCC 19117 (serotype 4d)
KEGG pathway lmoa01501
Organism: Listeria monocytogenes ATCC 19117 (serotype 4d) (Prokaryotes > Bacteria > Bacilli > Listeria)
The steps and any description are KEGG's general ones. This genome's genes are matched to them by orthology.
Class: Human Diseases > Drug resistance: antimicrobial

[Interactions and regulation (reference wiring, genes placed by orthology)]
* beta-Lactam antibiotics inhibits pbpA-2, LMOATCC19117_2292 [pbp2A] and LMOATCC19117_2756 [abcA].
* beta-Lactam antibiotics indirectly activates oppA group (oppA, oppB, oppC, oppD, oppF).

[Genes]
* oppA (LMOATCC19117_2221): oligopeptide ABC transporter, oligopeptide-binding protein [K15580]
* oppB (LMOATCC19117_2220): oligopeptide ABC transporter, permease protein [K15581]
* oppC (LMOATCC19117_2219): oligopeptide ABC transporter, permease protein [K15582]
* oppD (LMOATCC19117_2218): oligopeptide ABC transporter, ATP-binding protein [K15583]
* oppF (LMOATCC19117_2217): oligopeptide ABC transporter, ATP-binding protein [K10823]
* LMOATCC19117_2756: ABC transporter, ATP-binding/permease protein [K18104; EC 7.6.2.2]
* pbpA-2 (LMOATCC19117_1910): penicillin-binding protein [K05366; EC 2.4.99.28, 3.4.16.4]
* LMOATCC19117_2292: penicillin-binding protein [K12555; EC 2.4.99.28, 3.4.16.4]
